Valine, leucine, and isoleucine metabolism in Pseudomonas stutzeri SDM LAC
Subsystem of AGORA2 Pseudomonas stutzeri SDM LAC, a genome-scale metabolic model of Pseudomonas stutzeri SDM LAC, version 2.01. It holds 35 reactions and 39 genes.
Reactions are grouped by the subsystem they have in other AGORA2 strains.

1. acyl-CoA dehydrogenase (Isobutiryl-CoA) (ACOADH2), EC 1.3.8.1
   2 isobutyryl-CoA(4-) + O2 => 2 2-Methylprop-2-enoyl-CoA + 2 H2O  (cytoplasm)
   Genes: PSTU_RS0113750 or PSTU_RS0103510 or PSTU_RS0103525

2. dihydroxy-acid dehydratase (2,3-dihydroxy-3-methylbutanoate) (DHAD1), EC 4.2.1.9
   (R)-2,3-Dihydroxy-3-methylbutanoate => 3-methyl-2-oxobutanoate + H2O  (cytoplasm)
   Genes: 1109445.3.2913.peg

3. 3-methyl-2-oxobutanoate synthase (3MOBS), EC 2.3.3.13, 4.1.3.12
   3-Carboxy-3-hydroxy-4-methylpentanoate + CoA + H+ <=> 3-methyl-2-oxobutanoate + Acetyl-CoA + H2O  (cytoplasm)
   Genes: 1109445.3.2086.peg or 1109445.3.2882.peg

4. Valine dehydrogenase (NAD+) (L_VALMOD), EC 1.4.1.23
   H2O + NAD+ + L-valine <=> 3-methyl-2-oxobutanoate + H+ + NADH + Ammonium  (cytoplasm)
   Genes: 1109445.3.1485.peg

5. Valine Transaminase (VALTA), EC 2.6.1.42, 2.6.1.6
   2-Oxoglutarate + L-valine <=> 3-methyl-2-oxobutanoate + L-glutamate  (cytoplasm)
   Genes: 1109445.3.945_18.peg

6. Isoleucine Transaminase (ILETA), EC 2.6.1.42
   2-Oxoglutarate + L-isoleucine <=> 3-methyl-2-oxopentanoate + L-glutamate  (cytoplasm)
   Genes: 1109445.3.945_18.peg

7. 2-oxoisovalerate dehydrogenase (acylating; 3-methyl-2-oxopentanoate) (OIVD3), EC 1.2.1.25
   3-methyl-2-oxopentanoate + CoA + NAD+ => 2-methylbutanoyl-CoA(4-) + CO2 + NADH  (cytoplasm)

8. (S)-2-methylbutanoyl-CoA:oxygen 2,3-oxidoreductase (ACOAD20), EC 1.3.8.1
   2 2-methylbutanoyl-CoA(4-) + O2 => 2 2-methylcrotonoyl-CoA(4-) + 2 H2O  (cytoplasm)
   Genes: PSTU_RS0102795 or PSTU_RS0103525 or PSTU_RS0103510 or PSTU_RS0113750

9. Leucine Transaminase (LEUTA), EC 2.6.1.42, 2.6.1.6, 2.6.1.67
   2-Oxoglutarate + L-leucine <=> 4-methyl-2-oxopentanoate + L-glutamate  (cytoplasm)
   Genes: 1109445.3.945_18.peg

10. 2-oxoisovalerate dehydrogenase (acylating; 4-methyl-2-oxopentaoate) (OIVD1r), EC 1.2.1.25
   4-methyl-2-oxopentanoate + CoA + NAD+ <=> CO2 + Isovaleryl-CoA + NADH  (cytoplasm)

11. 3-Methylbutanoyl-CoA:(acceptor) 2,3-oxidoreductase (ACOAD8), EC 1.3.8.4
   FAD + Isovaleryl-CoA <=> 3-methylbut-2-enoyl-CoA(4-) + FADH2  (cytoplasm)
   Genes: PSTU_RS0103435

12. 3 hydroxyisobutyrate dehydrogenase (HIBD), EC 1.1.1.31
   3-hydroxy-2-methylpropanoate + NAD+ => 2-methyl-3-oxopropanoate + H+ + NADH  (cytoplasm)
   Genes: PSTU_RS0103540 or PSTU_RS0109940 or PSTU_RS0115705 or PSTU_RS0108685 or PSTU_RS0103500 or PSTU_RS0111725

13. methylmalonate-semialdehyde dehydrogenase (MMSAD1), EC 1.2.1.27
   2-methyl-3-oxopropanoate + CoA + NAD+ => CO2 + NADH + Propanoyl-CoA  (cytoplasm)
   Genes: PSTU_RS0111815 or PSTU_RS0103545

14. (2R,3S)-3-methylmalate:NAD+ oxidoreductase (IPMD2)
   D-erythro-3-Methylmalate + NAD+ => 2-Oxobutanoate + CO2 + NADH  (cytoplasm)
   Genes: 1109445.3.3818.peg

15. (S)-2-Aceto-2-hydroxybutanoate pyruvate-lyase (carboxylating) (ACHBPL), EC 2.2.1.6
   2-Oxobutanoate + Hydroxy ethyl Thiamin diphosphate <=> (S)-2-Aceto-2-hydroxybutanoate + Thiamine diphosphate  (cytoplasm)
   Genes: 1109445.3.3729_6.peg or 1109445.3.3730_7.peg

16. (S)-2-Aceto-2-hydroxybutanoate isomerase (2AHBUTI), EC 1.1.1.86, 5.4.99.3
   (S)-2-Aceto-2-hydroxybutanoate <=> (R)-3-Hydroxy-3-methyl-2-oxopentanoate  (cytoplasm)
   Genes: PSTU_RS0119490

17. (R)-2,3-Dihydroxy-3-methylpentanoate:NADP+ oxidoreductase (23DHMPO), EC 1.1.1.86
   (R)-2,3-Dihydroxy-3-methylpentanoate + NADP+ <=> (R)-3-Hydroxy-3-methyl-2-oxopentanoate + H+ + NADPH  (cytoplasm)
   Genes: PSTU_RS0119490

18. ketol-acid reductoisomerase (2-Acetolactate) (KARA2), EC 1.1.1.86
   (S)-2-Aceto-2-hydroxybutanoate + H+ + NADPH <=> (R)-2,3-Dihydroxy-3-methylpentanoate + NADP+  (cytoplasm)
   Genes: 1109445.3.3731.peg

19. Dihydroxy-acid dehydratase (2,3-dihydroxy-3-methylpentanoate) (DHAD2), EC 4.2.1.9
   (R)-2,3-Dihydroxy-3-methylpentanoate => 3-methyl-2-oxopentanoate + H2O  (cytoplasm)
   Genes: 1109445.3.2913.peg

20. pyruvatethiamin diphosphate acetaldehydetransferase (ACLS_a), EC 2.2.1.6
   H+ + Pyruvate + Thiamine diphosphate => CO2 + Hydroxy ethyl Thiamin diphosphate  (cytoplasm)
   Genes: (PSTU_RS0119480 and PSTU_RS0119485) or PSTU_RS0104780

21. 2-Acetolactate pyruvate-lyase (carboxylating) (ACLS_b), EC 2.2.1.6
   (S)-2-Acetolactate + Thiamine diphosphate <=> Hydroxy ethyl Thiamin diphosphate + Pyruvate  (cytoplasm)
   Genes: 1109445.3.3729_6.peg or 1109445.3.3730_7.peg

22. Lipoamide synthase (LPAMS), EC 1.2.4.1
   S-Acetyldihydrolipoamide + Thiamine diphosphate => Hydroxy ethyl Thiamin diphosphate + lipoamide  (cytoplasm)
   Genes: PSTU_RS0104780

23. 3-isopropylmalate dehydrogenase (EC 1.1.1.85) (IPMDr)
   3-Carboxy-2-hydroxy-4-methylpentanoate + NAD+ <=> 3-Carboxy-4-methyl-2-oxopentanoate + H+ + NADH  (cytoplasm)
   Genes: 1109445.3.3818.peg

24. 2-Oxo-4-methyl-3-carboxypentanoate decarboxylation (OMCDC), EC 1.1.1.85
   3-Carboxy-4-methyl-2-oxopentanoate + H+ => 4-methyl-2-oxopentanoate + CO2  (cytoplasm)

25. 3-isopropylmalate dehydratase (IPPMIa), EC 4.2.1.33
   3-Carboxy-2-hydroxy-4-methylpentanoate <=> 2-Isopropylmaleate + H2O  (cytoplasm)
   Genes: 1109445.3.3819_16.peg or 1109445.3.3820_15.peg

26. 2-isopropylmalate hydratase (IPPMIb), EC 4.2.1.33
   2-Isopropylmaleate + H2O <=> 3-Carboxy-3-hydroxy-4-methylpentanoate  (cytoplasm)
   Genes: 1109445.3.3819_16.peg or 1109445.3.3820_15.peg

27. ketol-acid reductoisomerase (2,3-dihydroxy-3-methylbutanoate) (KARA1), EC 1.1.1.86
   (R)-2,3-Dihydroxy-3-methylbutanoate + NADP+ <=> (S)-2-Acetolactate + H+ + NADPH  (cytoplasm)
   Genes: 1109445.3.3731.peg

28. (S)-2-Acetolactate isomerase (ALACI), EC 5.4.99.3, 1.1.1.86
   (S)-2-Acetolactate <=> 2-Oxo-3-hydroxyisovalerate  (cytoplasm)
   Genes: 1109445.3.3731.peg

29. ketol-acid reductoisomerase (2,3-dihydroxy-3-methylbutanoate) (KARA3), EC 1.1.1.86
   (R)-2,3-Dihydroxy-3-methylbutanoate + NADP+ <=> 2-Oxo-3-hydroxyisovalerate + H+ + NADPH  (cytoplasm)
   Genes: 1109445.3.3731.peg

30. L-leucine:NAD+ oxidoreductase(deaminating) irreversible (LLEUD)
   H2O + L-leucine + NAD+ => 4-methyl-2-oxopentanoate + H+ + NADH + Ammonium  (cytoplasm)
   Genes: 1109445.3.1485.peg

31. ile-L[c]:nad[c]+ oxidoreductase(deaminating) irreversible (L_ILE3MRi)
   H2O + L-isoleucine + NAD+ => 3-methyl-2-oxopentanoate + H+ + NADH + Ammonium  (cytoplasm)
   Genes: 1109445.3.1485.peg

32. 2-Methylacetyl-CoA thiolase (MACCOAT), EC 2.3.1.16
   2-methylacetoacetyl-CoA(4-) + CoA => Acetyl-CoA + Propanoyl-CoA  (cytoplasm)
   Genes: PSTU_RS0116365 or PSTU_RS0103505 or PSTU_RS0108690 or PSTU_RS0113680 or PSTU_RS0102920 or PSTU_RS0103195

33. (S)-3-Hydroxy-3-methylglutaryl-CoA hydro-lyase (MGCOAH), EC 4.2.1.18
   Hydroxymethylglutaryl-CoA <=> trans-3-methylglutaconyl-CoA(5-) + H2O  (cytoplasm)
   Genes: PSTU_RS0103420

34. methylmalonate-semialdehyde dehydrogenase (malonic semialdehyde) (MMSAD3), EC 1.2.1.27
   CoA + 3-oxopropanoate + NAD+ => Acetyl-CoA + CO2 + NADH  (cytoplasm)
   Genes: PSTU_RS0111815 or PSTU_RS0103545

35. 3-oxoacid CoA-transferase (Succinyl-CoA: acetoacetate) (OCOAT1), EC 2.8.3.5
   Acetoacetate + Succinyl-CoA => Acetoacetyl-CoA + Succinate  (cytoplasm)
   Genes: PSTU_RS0103200 or PSTU_RS0103395 or PSTU_RS0103400 or PSTU_RS0103205

Genes: PSTU_RS0119490, 1109445.3.2086.peg, 1109445.3.2882.peg, 1109445.3.3729_6.peg, 1109445.3.3730_7.peg, PSTU_RS0119480, PSTU_RS0119485, PSTU_RS0104780, PSTU_RS0102795, PSTU_RS0103525, PSTU_RS0103510, PSTU_RS0113750, PSTU_RS0103435, 1109445.3.3731.peg, 1109445.3.2913.peg, PSTU_RS0103540, PSTU_RS0109940, PSTU_RS0115705, PSTU_RS0108685, PSTU_RS0103500, PSTU_RS0111725, 1109445.3.945_18.peg, 1109445.3.3818.peg, 1109445.3.3819_16.peg, 1109445.3.3820_15.peg, 1109445.3.1485.peg, PSTU_RS0116365, PSTU_RS0103505, PSTU_RS0108690, PSTU_RS0113680, PSTU_RS0102920, PSTU_RS0103195, PSTU_RS0103420, PSTU_RS0111815, PSTU_RS0103545, PSTU_RS0103200, PSTU_RS0103395, PSTU_RS0103400, PSTU_RS0103205